# Catabolism of benzyl esters into benzoates (areCBA operon) (SMP0646685)

Organism: Edwardsiella tarda FL6-60
Category: Metabolite Pathway / Metabolic
Propagated by homology from SMP0290485

## Summary
The areCBA operon in Acinetobacter sp. strain ADP1 is activated in response to the presence of aromatic compounds, particularly benzyl acetate, which diffuses into the bacterial cell when its extracellular concentration reaches a threshold level. Upon entry into the cell, benzyl acetate serves as an inducer that triggers the transcriptional activation of the operon through the action of the regulatory protein AreR. AreR, a member of the NtrC/XylR family, binds to specific regulatory sequences located upstream of the promoter region of the areCBA operon, enhancing the RNA polymerase recruitment and initiation of transcription. The operon comprises three genes: areA, areB, and areC. The AreA protein, an esterase, catalyzes the hydrolysis of benzyl acetate, converting it into benzyl alcohol and acetic acid, thereby initiating the degradation process. Subsequently, the alcohol is converted into benzaldehyde by the action of AreB, an alcohol dehydrogenase, which facilitates the oxidation of benzyl alcohol to its corresponding aldehyde. Finally, AreC, a dehydrogenase, further processes benzaldehyde into salicylate, which integrates into the β-ketoadipate pathway for subsequent degradation, allowing the bacteria to utilize these aromatic compounds as carbon sources. This structured sequence of reactions, coupled with AreR's regulatory function, ensures efficient catabolism of benzyl alkanoates, allowing Acinetobacter sp. strain ADP1 to thrive in environments rich in these compounds. The coordinate induction of the areCBA operon through AreR exemplifies a finely tuned mechanism that responds dynamically to environmental cues, ultimately facilitating the bacterium's adaptability and metabolic versatility.